1768.39 (emmamglass/ProbioticsAndWomensHealth): beta-Alanine metabolism
Organism: Mycobacterium kansasii
8 reactions and 88 genes.
The model file names no subsystems; reactions are grouped by the subsystem or pathway that their identifiers have in BiGG, VMH, KEGG or MetaCyc, so a group may be only a fragment of its pathway.
The model names genes by KEGG entries, such as mkn:MKAN_11570. These are probably homologs, not this organism's own genes.

1. 3-Hydroxypropionyl-CoA hydro-lyase, EC 4.2.1.116, 4.2.1.17
   3-Hydroxypropanoyl-CoA <-> H2O + Acrylyl-CoA  (cytosol)
   Genes: mkn:MKAN_11570 or mkn:MKAN_16660 or jaj:EKL02_06545 or mkn:MKAN_09625 or mkn:MKAN_08170 or psee:FRP1_23035 or mkn:MKAN_24845 or mkn:MKAN_13465 or mkn:MKAN_23265 or mkn:MKAN_07455 or stri:C7M71_000520 or mli:MULP_01082 or mkn:MKAN_11740 or mkn:MKAN_10935 or mkn:MKAN_09985 or mxe:MYXE_17250 or mkn:MKAN_10305 or mkn:MKAN_19500 or mkn:MKAN_08900 or mkn:MKAN_19490 or mkn:MKAN_09340 or mkn:MKAN_10100 or mkn:MKAN_13990 or mkn:MKAN_08175 or mkn:MKAN_29055 or mkn:MKAN_27170 or rbs:RHODOSMS8_02736 or dex:HWD60_13890 or mkn:MKAN_25500 or mxe:MYXE_28550 or mkn:MKAN_00875 or mkn:MKAN_18175 or vbo:CKY39_28850 or sdf:ACG33_12435 or mkn:MKAN_11935 or mkn:MKAN_16625

2. Propanoyl-Coa:(Acceptor) 2,3-Oxidoreductase, EC 1.3.99.3
   Acrylyl-CoA + FADH2 -> Propionyl-CoA + FAD  (cytosol)
   Genes: mkn:MKAN_15265 or psee:FRP1_20730 or rpt:Rpal_1908 or dit:C3V38_08715 or mkn:MKAN_16700 or mmi:MMAR_3982 or mtuc:J113_21320 or mkn:MKAN_22250 or mkn:MKAN_10000 or mkn:MKAN_15015 or mkn:MKAN_29050 or rpa:RPA1710 or eke:EK0264_09235 or psey:GU243_03785 or rca:Rcas_1889 or fal:FRAAL2621 or mkn:MKAN_15900 or rpa:RPA1708 or mkn:MKAN_22350 or rha:RHA1_ro10306 or mkn:MKAN_04280 or mkn:MKAN_08880 or cuh:BJN34_30970 or fre:Franean1_4497 or mkn:MKAN_13895 or reh:H16_B0722 or mchi:AN480_01155 or lbj:LBJ_2860 or mxe:MYXE_09170 or err:DVR09_14010 or mkn:MKAN_16105 or rpa:RPA4798 or rpa:RPA1709 or mtc:MT1719 or rpc:RPC_2197

3. 3-aminopropanal:NAD+ oxidoreductase, EC 1.2.1.-, 1.2.1.19, 1.2.1.3
   3-Aminopropanal + H2O + NAD <-> beta-Alanine + NADH + 2 H+  (cytosol)
   Genes: mkn:MKAN_20970 or rhb:NY08_3164 or mkn:MKAN_22845 or mkn:MKAN_11260 or mkn:MKAN_16070 or mkn:MKAN_16665 or mkn:MKAN_07650 or mkn:MKAN_07165 or mkn:MKAN_09825 or mkn:MKAN_05790 or mfj:MFLOJ_55470 or mxe:MYXE_01740

4. Pantoate:Beta-Alanine Ligase (Amp-Forming), EC 6.3.2.1
   ATP + beta-Alanine + Pantoate -> PPi + AMP + 2 H+ + PAN  (cytosol)
   Genes: mkn:MKAN_12405

5. 3-Aminopropanoate:2-oxoglutarate aminotransferase, EC 2.6.1.19, 2.6.1.55
   2-Oxoglutarate + beta-Alanine <-> L-Glutamate + 3-Oxopropanoate  (cytosol)
   Genes: mkn:MKAN_26160

6. 3-Oxopropanoate:NAD+ oxidoreductase (decarboxylating,, EC 1.2.1.18, 1.2.1.27
   NAD + CoA + 3-Oxopropanoate <-> NADH + CO2 + Acetyl-CoA  (cytosol)
   Genes: mkn:MKAN_19915

7. 3-Oxopropanoate:NADP+ oxidoreductase (decarboxylating,, EC 1.2.1.18
   NADP + CoA + 3-Oxopropanoate <-> NADPH + CO2 + Acetyl-CoA  (cytosol)
   Genes: mkn:MKAN_19915

8. L-Aspartate 1-Carboxy-Lyase (Beta-Alanine-Forming), EC 4.1.1.11, 4.1.1.15
   L-Aspartate + H+ -> beta-Alanine + CO2  (cytosol)
   Genes: mkn:MKAN_20150 or mkn:MKAN_12400